Sulfur metabolism - Yersinia pseudotuberculosis YPIII (serotype O:3)
KEGG pathway ypy00920
Organism: Yersinia pseudotuberculosis YPIII (serotype O:3) (Prokaryotes > Bacteria > Enterobacteria > Yersinia)
Derived from the reference map by orthology, which does not show that the pathway is active here.
Class: Metabolism > Energy metabolism

## Assimilatory sulfate reduction, sulfate => H2S (module M00176, complete in this genome)
1) Sulfate <=> Adenylyl sulfate. ATP + Sulfate <=> Diphosphate + Adenylyl sulfate (R00529, EC 2.7.7.4). Catalysed by sulfate adenylyltransferase subunit 1: YPK_3435; sulfate adenylyltransferase subunit 2: YPK_3436.
2) Adenylyl sulfate => 3'-Phosphoadenylyl sulfate. ATP + Adenylyl sulfate <=> ADP + 3'-Phosphoadenylyl sulfate (R00509, EC 2.7.1.25). Catalysed by adenylylsulfate kinase: YPK_3434.
3) 3'-Phosphoadenylyl sulfate => Sulfite. Thioredoxin + 3'-Phosphoadenylyl sulfate <=> Thioredoxin disulfide + Sulfite + Adenosine 3',5'-bisphosphate (R02021, EC 1.8.4.8). Catalysed by phosphoadenosine phosphosulfate reductase: YPK_3440.
4) Sulfite <=> Hydrogen sulfide. Hydrogen sulfide + 3 NADP+ + 3 H2O <=> Sulfite + 3 NADPH + 3 H+ (R00858, EC 1.8.1.2). Catalysed by sulfite reductase (NADPH) flavoprotein alpha-component: YPK_3442; sulfite reductase (NADPH) hemoprotein beta-component: YPK_3441.

## Cysteine biosynthesis, serine => cysteine (module M00021, complete in this genome)
1) L-Serine => O-Acetyl-L-serine. L-Serine + Acetyl-CoA <=> O-Acetyl-L-serine + CoA (R00586, EC 2.3.1.30). Catalysed by serine O-acetyltransferase: YPK_4136.
2) O-Acetyl-L-serine + Hydrogen sulfide => L-Cysteine. O-Acetyl-L-serine + Hydrogen sulfide <=> L-Cysteine + Acetate (R00897, EC 2.5.1.47). Catalysed by cysteine synthase: YPK_3224, YPK_1429.

## Further reactions
  3'-Phosphoadenylyl sulfate => Adenylyl sulfate. 3'-Phosphoadenylyl sulfate + H2O <=> Adenylyl sulfate + Orthophosphate (R00508, EC 3.1.3.7). Catalysed by 3'(2'), 5'-bisphosphate nucleotidase: YPK_3775.
  O-Succinyl-L-homoserine + Hydrogen sulfide => Succinate + L-Homocysteine. O-Succinyl-L-homoserine + Hydrogen sulfide <=> L-Homocysteine + Succinate (R01288, EC 2.5.1.48). Catalysed by cystathionine gamma-synthase: YPK_4095.
  Dimethyl sulfoxide => Dimethyl sulfide. Dimethyl sulfide + Menaquinone + H2O <=> Dimethyl sulfoxide + Menaquinol (R09501, EC 1.8.5.3). Catalysed by anaerobic dimethyl sulfoxide reductase subunit A: YPK_3394, YPK_1456; anaerobic dimethyl sulfoxide reductase subunit B: YPK_1455, YPK_3393; anaerobic dimethyl sulfoxide reductase subunit C: YPK_3392, YPK_1454.
  Thiosulfate => Sulfite. Thiosulfate + Cyanide ion <=> Sulfite + Thiocyanate (R01931, EC 2.8.1.1). Catalysed by thiosulfate/3-mercaptopyruvate sulfurtransferase: YPK_2866; thiosulfate sulfurtransferase: YPK_0159.
  L-Homoserine => O-Succinyl-L-homoserine. Succinyl-CoA + L-Homoserine <=> CoA + O-Succinyl-L-homoserine (R01777, EC 2.3.1.46). Catalysed by homoserine O-succinyltransferase/O-acetyltransferase: YPK_0363.
  Taurine => Sulfite. Taurine + 2-Oxoglutarate + Oxygen <=> Sulfite + Aminoacetaldehyde + Succinate + CO2 (R05320, EC 1.14.11.17). Catalysed by taurine dioxygenase: YPK_0261.
  Alkanesulfonate => Sulfite. Alkanesulfonate + Reduced FMN + Oxygen <=> Aldehyde + FMN + Sulfite + H2O (R07210, EC 1.14.14.5). Catalysed by alkanesulfonate monooxygenase: YPK_0422.
  Methanesulfonic acid => Sulfite. Methanesulfonic acid + Reduced FMN + Oxygen <=> FMN + Sulfite + H2O + Formaldehyde (R10206, EC 1.14.14.34, 1.14.14.5). Catalysed by alkanesulfonate monooxygenase: YPK_0422.

## Other genes on the map
  YPK_1408: sulfate ABC transporter, periplasmic sulfate-binding protein [K02048]
  YPK_4125: sulfate ABC transporter, periplasmic sulfate-binding protein [K23163]
  YPK_1409: sulfate ABC transporter, inner membrane subunit [K02046]
  YPK_1410: sulfate ABC transporter, inner membrane subunit CysW [K02047]
  YPK_1411: sulfate ABC transporter, ATPase subunit [K02045; EC 7.3.2.3]
  YPK_0258: taurine ABC transporter, periplasmic binding protein [K15551]
  YPK_0260: binding-protein-dependent transport systems inner membrane component [K15552]
  YPK_0259: ABC transporter related [K10831; EC 7.6.2.7]
  YPK_0421: aliphatic sulfonates family ABC transporter, periplsmic ligand-binding protein [K15553]
  YPK_0423: binding-protein-dependent transport systems inner membrane component [K15554]
  YPK_0424: ABC transporter related [K15555; EC 7.6.2.14]

## Modules complete in this genome
  Cysteine biosynthesis, serine => cysteine (M00021)
  Assimilatory sulfate reduction, sulfate => H2S (M00176)
